combined_model (LewisLabUCSD/celegans_reconciliation): branched-chain alpha-keto acid dehydrogenase complex (for 2-keto-3-methylvalerate)
Organism: an organism or community that the file does not name
4 reactions and 3 genes.

reaction | equation | compartment | EC | gene rule | PMID
RXN909_39_c: (S)-3-Methyl-2-oxopentanoate:[dihydrolipoyllysine-residue (2-methylpropanoyl)transferase]                        lipoyllysine 2-oxidoreductase (decarboxylating, acceptor-2-methylpropanoylating) | (S)-3-Methyl-2-oxopentanoate + [apo BCAA dehydrogenase E2 protein] N6-(lipoyl)lysine → CO2 + lipoamide acyltransferase N6-(S-[2-methylbutanoyl]dihydrolipoyl)lysine | cytosol | 1.2.4.4 | (Y39E4A.3) or (tag-173) | -
RXN909_40_c: (S)-2-methylbutanoyl-CoA:enzyme N6-(dihydrolipoyl)lysine S-(2-methylbutanoyl)transferase | Coenzyme A + lipoamide acyltransferase N6-(S-[2-methylbutanoyl]dihydrolipoyl)lysine → 2-Methylbutanoyl-CoA + [apo BCAA dehydrogenase E2 protein] N6-(dihydrolipoyl)lysine | cytosol | 2.3.1.168 | ZK669.4 | -
RXN909_39_m: (S)-3-Methyl-2-oxopentanoate:[dihydrolipoyllysine-residue (2-methylpropanoyl)transferase]                        lipoyllysine 2-oxidoreductase (decarboxylating, acceptor-2-methylpropanoylating) | (S)-3-Methyl-2-oxopentanoate + [apo BCAA dehydrogenase E2 protein] N6-(lipoyl)lysine → CO2 + lipoamide acyltransferase N6-(S-[2-methylbutanoyl]dihydrolipoyl)lysine | mitochondrion | 1.2.4.4 | (Y39E4A.3) or (tag-173) | -
RXN909_40_m: (S)-2-methylbutanoyl-CoA:enzyme N6-(dihydrolipoyl)lysine S-(2-methylbutanoyl)transferase | Coenzyme A + lipoamide acyltransferase N6-(S-[2-methylbutanoyl]dihydrolipoyl)lysine → 2-Methylbutanoyl-CoA + [apo BCAA dehydrogenase E2 protein] N6-(dihydrolipoyl)lysine | mitochondrion | 2.3.1.168 | ZK669.4 | -

Genes: Y39E4A.3, tag-173, ZK669.4